Reactions with no subsystem in Prevotella oris DSM 18711 JCM 12252
Subsystem of EMBL GEMs Prevotella oris DSM 18711 JCM 12252, a genome-scale metabolic model of Prevotella oris DSM 18711 JCM 12252. It holds 8 reactions and 4 genes.

1. Glutathione peroxidase (GTHPe_1)
   Oxidized glutathione + 2 H2O ⇌ 2 Reduced glutathione + Hydrogen peroxide  (extracellular space)
   Genes: EL210_RS09050

2. 3 hydroxyacyl CoA dehydrogenase  acetoacetyl CoA (HACD1_2)
   Acetoacetyl-CoA + H+ + NADH ⇌ NAD+ + S 3 Hydroxybutyryl CoA  (cytosol)

3. 3 hydroxyacyl CoA dehydratase  3 hydroxybutanoyl CoA (ECOAH1_2)
   S 3 Hydroxybutyryl CoA ⇌ Crotonoyl-CoA + H2O  (cytosol)

4. IMP cyclohydrolase (ICH), EC 3.5.4.10
   5-Formamido-1-(5-phospho-D-ribosyl)imidazole-4-carboxamide → H2O + IMP  (cytosol)
   Genes: EL210_RS11040

5. Phosphoglycerate kinase (PGK_1)
   3-Phospho-D-glyceroyl phosphate + ADP ⇌ 3-Phospho-D-glycerate + ATP  (cytosol)
   Genes: EL210_RS05155

6. Phosphoglycerate mutase (PGM_1), EC 5.4.2.12
   3-Phospho-D-glycerate ⇌ D-Glycerate 2-phosphate  (cytosol)
   Genes: EL210_RS01100

7. Sulfite reductase (ferredoxin dependent) (SULR3_1)
   8 H+ + Sulfite + 3 Ferredoxin (reduced form 4:2) → 3 H2O + Hydrogen sulfide + 3 Ferredoxin (oxidized form 4:2)  (cytosol)

8. Biomass reaction (Growth)
   0.000215957 10-Formyltetrahydrofolate + 0.497466 L-Alanine + 0.000215957 S-Adenosyl-L-methionine + 0.286451 L-Arginine + 0.233442 L-Asparagine + 0.233442 L-Aspartate + 52.4155 ATP + 0.00504062 Calcium + 0.00504062 Chloride + 0.000557809 CoA + 9.68419e-05 Co2+ + 0.129292 CTP + 0.000686609 Cu2+ + 0.0886878 L-Cysteine + 0.0253397 DATP + 0.0261638 DCTP + 0.0261638 DGTP + 0.0253397 DTTP + 0.000215957 FAD + 0.00650293 Fe2+ + 0.00756142 Fe3+ + 0.254849 L-Glutamine + 0.254849 L-Glutamate + 0.59329 Glycine + 0.208303 GTP + 47.0666 H2O + 0.0917461 L-Histidine + 0.281354 L-Isoleucine + 0.189029 Potassium + 0.436303 L-Leucine + 0.332324 L-Lysine + 0.148832 L-Methionine + 0.00840103 Magnesium + 0.000215957 5,10-Methylenetetrahydrofolate + 0.000669178 Mn2+ + 9.68419e-05 Menaquinol 8 + 0.00177318 NAD+ + 0.000432883 NADP+ + 0.179414 L-Phenylalanine + 0.214074 L-Proline + 0.000215957 Pyridoxal 5'-phosphate + 0.000215957 Riboflavin + 0.208977 L-Serine + 0.004201 Sulfate + 0.000215957 5,6,7,8-Tetrahydrofolate + 0.000215957 Thiamine diphosphate + 0.245675 L-Threonine + 0.0550478 L-Tryptophan + 0.133541 L-Tyrosine + 0.0968419 Undecaprenyl-diphospho-N-acetylmuramoyl-(N-acetylglucosamine)-L-ala-D-glu-meso-2,6-diaminopimeloyl-D-ala-D-ala + 0.139553 UTP + 0.409798 L-Valine + 0.000330231 Zinc → 52.2462 ADP + 52.2462 H+ + 52.242 Phosphate + 0.749462 Diphosphate  (cytosol)